Pathway: Two-component system - Rhizobium sp. ACO-34A
KEGG pathway rhia02020
Organism: Rhizobium sp. ACO-34A (Prokaryotes > Bacteria > Alphaproteobacteria > Rhizobium)
The steps and any description are KEGG's general ones. This genome's genes are matched to them by orthology.
Only part of this genome's gene assignments is listed here.
Class: Environmental Information Processing > Signal transduction

Interactions and regulation (reference wiring, genes placed by orthology)
  Key: -> activation, -| inhibition, => induced expression, =| repressed expression, --- binding, -+- dissociation, ..> indirect effect, -/- lost interaction, ... state change.
  ACO34A_00880 [cheR] -> ACO34A_02435 [mcp]/ACO34A_16745 [mcp] (methylation)
  ACO34A_12950 [pleC] -> ACO34A_09220 [pleD] (phosphorylation)
  ACO34A_09220 [pleD] is linked to 3',5'-Cyclic diGMP (relation type not given)
  Tetrathionate is linked to ACO34A_26520 [ttrS] (relation type not given)

Genes
  ACO34A_11975: cytochrome-c oxidase, cbb3-type subunit I [K00404; EC 7.1.1.9]
  ACO34A_14815: cytochrome b [K00412]
  ACO34A_00880: chemotaxis protein CheR [K00575; EC 2.1.1.80]
  ACO34A_29325: acetyl-CoA acetyltransferase [K00626; EC 2.3.1.9]
  ACO34A_02835: [protein-PII] uridylyltransferase [K00990; EC 2.7.7.59]
  ACO34A_00915: alkaline phosphatase [K01077; EC 3.1.3.1]
  ACO34A_10685: hypothetical protein [K01644; EC 4.1.3.34]
  ACO34A_05080: UDP-N-acetylglucosamine 2-epimerase (non-hydrolyzing) [K01791; EC 5.1.3.14]
  ACO34A_04855: glutamine synthetase [K01915; EC 6.3.1.2]
  ACO34A_08855: sugar ABC transporter substrate-binding protein [K01991]
  ACO34A_03385: phosphate transport system substrate-binding protein [K02040]
  ACO34A_04025: hypothetical protein [K02406]
  ACO34A_04370: flagellin [K02406]
  ACO34A_09220: PleD family two-component system response regulator [K02488; EC 2.7.7.65]
  ACO34A_02435: globin-coupled sensor protein [K03406]
  ACO34A_16745: globin-coupled sensor protein [K03406]
  ACO34A_12950: two-component sensor histidine kinase [K07716; EC 2.7.13.3]
  ACO34A_24595: hypothetical protein [K11689]
  ACO34A_26520: sensor histidine kinase [K13040; EC 2.7.13.3]
  ACO34A_12610: hybrid sensor histidine kinase/response regulator [K13587; EC 2.7.13.3]
